formaldehyde assimilation I (serine pathway) in an organism or community that the file does not name
Subsystem of GCA_013393365.1 (dienerlab/2026_strain_course), a genome-scale metabolic model of an organism or community that the file does not name. It holds 9 reactions and 5 genes.

1. 2-phospho-D-glycerate hydro-lyase (phosphoenolpyruvate-forming), EC 4.2.1.11
   2-Phospho-D-glycerate ⇌ H2O + Phosphoenolpyruvate  (cytosol)
   Genes: AP022321_1_738

2. D-Glycerate:NAD+ 2-oxidoreductase, EC 1.1.1.81
   NAD + Glycerate ⇌ H+ + NADH + Hydroxypyruvate  (cytosol)
   Genes: AP022321_1_238 or AP022321_1_532

3. D-Glycerate:NADP+ 2-oxidoreductase, EC 1.1.1.81
   NADP + Glycerate ⇌ H+ + NADPH + Hydroxypyruvate  (cytosol)
   Genes: AP022321_1_238 or AP022321_1_532

4. 2-Phospho-D-glycerate 2,3-phosphomutase, EC 5.4.2.12
   2-Phospho-D-glycerate ⇌ 3-Phosphoglycerate  (cytosol)
   Genes: AP022321_1_737

5. 3-phospho-D-glycerate 1,2-phosphomutase, EC 5.4.2.11
   H+ + 1,3-Bisphospho-D-glycerate → DPG  (cytosol)

6. 2,3-bisphospho-D-glycerate 2-phosphohydrolase, EC 5.4.2.11
   H2O + DPG → Phosphate + 2 H+ + 3-Phosphoglycerate  (cytosol)

7. 3-Phospho-D-erythronate hydro-lyase, EC 4.2.1.11
   3-Phospho-D-erythronate ⇌ H2O + Phosphoenol-4-deoxy-3-tetrulosonate  (cytosol)
   Genes: AP022321_1_738

8. 5,10-Methylenetetrahydrofolate:glycine hydroxymethyltransferase, EC 2.1.2.1
   H2O + Glycine + 5-10-Methylenetetrahydrofolate ⇌ L-Serine + Tetrahydrofolate  (cytosol)
   Genes: AP022321_1_731

9. 5,10-methylenetetrahydromethanopterin:glycine hydroxymethyltransferase, EC 2.1.2.1
   L-Serine + H4MPT → H2O + Glycine + 5,10-Methylenetetrahydromethanopterin  (cytosol)
   Genes: AP022321_1_731 Closed in the default model.